Riboflavin metabolism in Corynebacterium pseudotuberculosis P54B96
Subsystem of Path2Models BMID000000141004, a genome-scale metabolic model of Corynebacterium pseudotuberculosis P54B96. It holds 9 reactions and 5 genes.
The model assigns no subsystems; reactions are grouped by the KEGG pathway of their KEGG reaction, so a group may be only a fragment of its pathway. Arrows are two-way because the pipeline did not curate directions.

reaction | equation | compartment | EC | gene rule | PMID
ATP:FMN adenylyltransferase | H(+) + ATP + flavin mononucleotide <-> diphosphate(3-) + FAD | intracellular | 2.7.7.2 | CpP54B96_1293 | -
GTP 7,8-8,9-dihydrolase (diphosphate-forming) | 3 H2O + GTP <-> 2 H(+) + diphosphate(3-) + formate + 2,5-diamino-4-hydroxy-6-(5-phosphonatoribosylamino)pyrimidine(3-) | intracellular | 3.5.4.25 | CpP54B96_1133 | -
2,5-Diamino-6-hydroxy-4-(5-phosphoribosylamino)-pyrimidine 2-aminohydrolase | H(+) + H2O + 2,5-diamino-4-hydroxy-6-(5-phosphonatoribosylamino)pyrimidine(3-) <-> NH4(+) + 5-amino-6-(5-phospho-D-ribosylamino)uracil | intracellular | 3.5.4.26 | CpP54B96_1135 | -
5-amino-6-(5-phosphoribitylamino)uracil:NADP+ 1'-oxidoreductase | H(+) + 5-amino-6-(5-phospho-D-ribosylamino)uracil + NADPH <-> 5-amino-6-(5-phospho-D-ribitylamino)uracil + NADP(+) | intracellular | 1.1.1.193 | CpP54B96_1135 | -
D-ribulose 5-phosphate formate-lyase (L-3,4-dihydroxybutan-2-one 4-phosphate-forming) | H(+) + 1-deoxy-L-glycero-tetrulose 4-phosphate + formate <-> D-ribulose 5-phosphate(2-) | intracellular | 4.1.99.12 | CpP54B96_1133 | -
ATP:riboflavin 5'-phosphotransferase | H(+) + flavin mononucleotide + ADP <-> riboflavin + ATP | intracellular | 2.7.1.26 | CpP54B96_1293 | -
6,7-Dimethyl-8-(1-D-ribityl)lumazine:6,7-dimethyl-8-(1-D-ribityl)lumazine 2,3-butanediyltransferase | H(+) + riboflavin + 5-amino-6-(D-ribitylamino)uracil <-> H(+) + 2 6,7-dimethyl-8-(1-D-ribityl)lumazine | intracellular | 2.5.1.9 | CpP54B96_1134 | -
5-amino-6-(D-ribitylamino)uracil butanedionetransferase | H(+) + 6,7-dimethyl-8-(1-D-ribityl)lumazine + 2 H2O + phosphate <-> H(+) + 1-deoxy-L-glycero-tetrulose 4-phosphate + 5-amino-6-(D-ribitylamino)uracil | intracellular | 2.5.1.78, 2.5.1.9 | CpP54B96_1132 | -
CTP:riboflavin 5'-phosphotransferase | H(+) + CDP + flavin mononucleotide <-> riboflavin + CTP(3-) | intracellular | 2.7.1.161 | CpP54B96_1293 | -